One subsystem of AGORA2 Streptococcus agalactiae CJB111, a genome-scale metabolic model of Streptococcus agalactiae CJB111, version 2.01: 3 reactions and 5 genes.

1. L-ascorbate 6-phosphate lactonase, EC 3.1.1.-
   L-ascorbate-6-phosphate + H2O → 3-keto-L-gulonate-6-phosphate + H+  (cytosol)
   Genes: SAM_RS06160
   MetaNetX MNXR68413

2. galactarate dehydratase, EC 4.2.1.42
   D-Galactarate → 5-Dehydro-4-deoxy-D-glucarate + H2O  (cytosol)
   Genes: WP_000134275.1 or SAM_RS07380 or SAM_RS08405
   MetaNetX MNXR2498

3. L-Gulono-1,4-lactone lactonohydrolase
   L-gulono-1,4-lactone + H2O ⇌ L-gulonate + H+  (cytosol)
   Genes: WP_000240202.1

Subsystem: Ascorbate and aldarate metabolism